A KEGG organism pathway
Organism: Escherichia coli LF82 (Prokaryotes > Bacteria > Enterobacteria > Escherichia)
The steps and any description are KEGG's general ones. This genome's genes are matched to them by orthology.

[Interactions and regulation (reference wiring, genes placed by orthology)]
C18G peptide activates phoQ.
phoQ activates phoP.
phoP induces expression of pagP, arnB, arnC, arnA, yfbH, arnT, yfbW, yfbJ and pmrD.
pmrD activates basR.
basR induces expression of arnB, arnC, arnA, yfbH, arnT, yfbW, yfbJ and eptA.
basS activates basR.
sapA binds sapB.
sapD binds sapB.
sapF binds sapC.
nlpE activates cpxA.
cpxA activates cpxR.
cpxR induces expression of amiC/amiA/amiB, ycfS, degP, dsbA, ppiA and marA.
marA induces expression of acrA/LF82_212 [acrA], acrB/LF82_213 [acrB] and tolC.
acrA/LF82_212 [acrA] binds acrB/LF82_213 [acrB].
The complex of acrA/LF82_212 [acrA] + acrB/LF82_213 [acrB] binds tolC.
lpxA activates KDO2-lipid A.

[Genes]
phoQ (LF82_1661): Sensor protein phoQ [K07637; EC 2.7.13.3]
phoP (LF82_1660): Transcriptional regulatory protein phoP [K07660]
eptB (LF82_0575): UPF0141 inner membrane protein yhjW [K12975; EC 2.7.8.42]
pagP (LF82_1590): Protein crcA [K12973; EC 2.3.1.251]
arnB (LF82_0137): UDP-4-amino-4-deoxy-L-arabinose--oxoglutarate [K07806; EC 2.6.1.87]
arnC (LF82_0138): Undecaprenyl-phosphate 4-deoxy-4-formamido-L-arabinose [K10012; EC 2.4.2.53]
arnA (LF82_0136): bifunctional polymyxin resistance protein arnA [K10011; EC 2.1.2.13, 1.1.1.305]
yfbH (LF82_3048): Uncharacterized protein yfbH [K13014; EC 3.5.1.-]
arnT (LF82_0139): Undecaprenyl phosphate-alpha-4-amino-4-deoxy-L-arabinose [K07264; EC 2.4.2.43]
yfbW (LF82_3058): Inner membrane protein yfbW [K12962]
yfbJ (LF82_3049): UPF0188 membrane protein yfbJ [K12963]
pmrD (LF82_1675): Signal transduction protein pmrD [K19238]
basS (LF82_0207): Sensor protein basS/pmrB [K07643; EC 2.7.13.3]
basR (LF82_0206): Transcriptional regulatory protein basR/pmrA [K07771]
eptA (LF82_0574): UPF0141 membrane protein yjdB [K03760; EC 2.7.8.43]
sapA (LF82_2083): Peptide transport periplasmic protein sapA [K19226]
sapB (LF82_2084): Peptide transport system permease protein sapB [K19227]
sapC (LF82_2085): Peptide transport system permease protein sapC [K19228]
sapD (LF82_2086): Peptide transport system ATP-binding protein sapD [K19229]
sapF (LF82_2087): Peptide transport system ATP-binding protein sapF [K19230]
nlpE (LF82_1502): Copper homeostasis protein cutF [K06079]
cpxA (LF82_0347): Sensor protein cpxA [K07640; EC 2.7.13.3]
cpxR (LF82_0349): Transcriptional regulatory protein cpxR [K07662]
amiC (LF82_0083): N-acetylmuramoyl-L-alanine amidase amiC [K01448; EC 3.5.1.28]
amiA (LF82_0081): N-acetylmuramoyl-L-alanine amidase amiA [K01448; EC 3.5.1.28]
amiB (LF82_0082): N-acetylmuramoyl-L-alanine amidase amiB [K01448; EC 3.5.1.28]
ycfS (LF82_2724): Uncharacterized protein ycfS [K19236]
degP (LF82_0461): Protease do [K04771; EC 3.4.21.107]
dsbA (LF82_0521): Thiol:disulfide interchange protein dsbA [K03673; EC 1.8.4.15]
ppiA (LF82_1703): Peptidyl-prolyl cis-trans isomerase A [K03767; EC 5.2.1.8]
marA (LF82_1275): Multiple antibiotic resistance protein marA [K13632]
LF82_212: acriflavine resistance protein A [K03585]
acrA (LF82_0024): acriflavine resistance protein A [K03585]
acrB (LF82_0025): acriflavine resistance protein B [K18138]
LF82_213: acriflavine resistance protein B [K18138]
tolC (LF82_2278): Outer membrane protein tolC [K12340]
lpxA (LF82_1224): acyl-[acyl-carrier-protein]--UDP-N-acetylglucosamine [K00677; EC 2.3.1.129]

Name of this pathway: Cationic antimicrobial peptide (CAMP) resistance - Escherichia coli LF82
KEGG pathway elf01503
Class: Human Diseases > Drug resistance: antimicrobial
